AGORA2 Clostridium butyricum 60E 3: Thiamine metabolism
Organism: Clostridium butyricum 60E 3
15 reactions and 22 genes.

1. 4-amino-5-hydroxymethyl-2-methylpyrimidine synthetase (AHMMPS)
   5-amino-1-(5-phospho-D-ribosyl)imidazole + H2O → 4-Amino-5-hydroxymethyl-2-methylpyrimidine + glycolaldehyde + 0.5 O2 + phosphate  (cytosol)
   Genes: HMPREF1084_RS01000

2. hydroxymethylpyrimidine kinase (ATP) (HMPK1), EC 2.7.1.49
   4-Amino-5-hydroxymethyl-2-methylpyrimidine + ATP → 4-Amino-2-methyl-5-phosphomethylpyrimidine + ADP + H+  (cytosol)
   Genes: HMPREF1084_RS00995

3. phosphomethylpyrimidine kinase (PMPK), EC 2.7.4.7
   4-Amino-2-methyl-5-phosphomethylpyrimidine + ATP → 2-Methyl-4-amino-5-hydroxymethylpyrimidine diphosphate + ADP  (cytosol)
   Genes: 997898.4.207_18.peg

4. thiamine-phosphate diphosphorylase (TMPPP), EC 2.5.1.3
   2-Methyl-4-amino-5-hydroxymethylpyrimidine diphosphate + 4-Methyl-5-(2-phosphoethyl)-thiazole + H+ → Diphosphate + Thiamin monophosphate  (cytosol)
   Genes: HMPREF1084_RS01010

5. thiamine-phosphate kinase (TMPK), EC 2.7.4.16
   ATP + Thiamin monophosphate → ADP + Thiamine diphosphate  (cytosol)

6. Thiamine-phosphate diphosphorylase (TMPPP_1)
   2-Methyl-4-amino-5-hydroxymethylpyrimidine diphosphate + 4-Methyl-5-[2-(phosphonooxy)ethyl]-1,3-thiazole-2-carboxylate + 2 H+ ⇌ CO2 + Diphosphate + Thiamin monophosphate  (cytosol)
   Genes: 997898.4.1463_5.peg or 997898.4.210_5.peg

7. 4-amino-2-methyl-5-phosphomethylpyrimidine synthetase (AMPMS2)
   5-amino-1-(5-phospho-D-ribosyl)imidazole + H2O + NAD+ → 4-Amino-2-methyl-5-phosphomethylpyrimidine + 2 Formate + 3 H+ + NADH  (cytosol)

8. 4-amino-2-methyl-5-phosphomethylpyrimidine synthetase (AMPMS3)
   5-amino-1-(5-phospho-D-ribosyl)imidazole + S-Adenosyl-L-methionine → 4-Amino-2-methyl-5-phosphomethylpyrimidine + carbon monoxide + 5-Deoxyadenosine + Formate + 2 H+ + L-methionine  (cytosol)
   Genes: 997898.4.208_16.peg

9. tRNA uracil 4-sulfurtransferase (THII)
   Adenylyl-[ThiS protein] + S-sulfanylcysteine-[IscS protein] + NADPH ⇌ AMP + HS-[IscS protein] + NADP+ + Thiocarboxy-[ThiS protein]  (cytosol)
   Genes: 997898.4.1928_21.peg

10. Thiazole synthase (DXYTST)
   1-deoxy-D-xylulose 5-phosphate + Iminoglycine + Thiocarboxy-[ThiS protein] ⇌ 2-[(2R,5Z)-2-Carboxy-4-methylthiazol-5(2H)-ylidene]ethyl phosphate + 2 H2O + H+ + [ThiS protein]  (cytosol)
   Genes: 997898.4.1461.peg

11. Thiamine-Triphosphatase (THMTP), EC 3.6.1.28
   H2O + thiamine(1+) triphosphate(4-) → H+ + phosphate + Thiamine diphosphate  (cytosol)
   Genes: hisE [WP_002580918.1]

12. thiazole phosphate synthesis (THZPSN)
   ATP + L-cysteine + 1-deoxy-D-xylulose 5-phosphate + L-tyrosine → 4-Hydroxy-benzyl alcohol + 4-Methyl-5-(2-phosphoethyl)-thiazole + L-alanine + AMP + CO2 + H2O + H+ + Diphosphate  (cytosol)
   Genes: HMPREF1084_RS07105 and unknown gene and HMPREF1084_RS07115 and HMPREF1084_RS07110 and (WP_002582833.1 or HMPREF1084_RS18965 or HMPREF1084_RS02490 or HMPREF1084_RS14895) and unknown gene

13. Thiamin Pyrophosphokinase (Ec 2.7.6.2) (TMDPK)
   ATP + Thiamin → AMP + H+ + Thiamine diphosphate  (cytosol)
   Genes: HMPREF1084_RS02765

14. thiaminase (TMN), EC 3.5.99.2
   H2O + Thiamin → 4-Amino-5-hydroxymethyl-2-methylpyrimidine + 4-Methyl-5-(2-hydroxyethyl)-thiazole + H+  (cytosol)
   Genes: nagB [WP_002581510.1] or HMPREF1084_RS12185

15. hydroxyethylthiazole kinase (HETZK), EC 2.7.1.50
   4-Methyl-5-(2-hydroxyethyl)-thiazole + ATP → 4-Methyl-5-(2-phosphoethyl)-thiazole + ADP + H+  (cytosol)
   Genes: WP_002579233.1 or HMPREF1084_RS01005